Gut microbiome atlas model msp_0467: Transport
Organism: Firmicutes bacterium CAG:94 (metagenomic species pangenome msp_0467)
160 reactions.
The model file names no subsystems; reactions are grouped by the subsystem or pathway that their identifiers have in BiGG, VMH, KEGG or MetaCyc, so a group may be only a fragment of its pathway.

1. t_Cl
   Cl- [boundary] <-> Cl- [cytosol]

2. t_Sulfate
   Sulfate [boundary] <-> Sulfate [cytosol]

3. t_Cu2+
   Cu2+ [boundary] <-> Cu2+ [cytosol]

4. t_Mg
   Mg [boundary] <-> Mg [cytosol]

5. t_Ca2+
   Ca2+ [boundary] <-> Ca2+ [cytosol]

6. t_NH3
   NH3 [boundary] <-> NH3 [cytosol]

7. t_H2O
   H2O [boundary] <-> H2O [cytosol]

8. t_Biomass
   Biomass [boundary] <-> Biomass [cytosol]

9. t_Butyrate
   Butyrate [boundary] <-> Butyrate [cytosol]

10. t_D-Lactate
   D-Lactate [boundary] <-> D-Lactate [cytosol]

11. t_Ethanol
   Ethanol [boundary] <-> Ethanol [cytosol]

12. t_Formate
   Formate [boundary] <-> Formate [cytosol]

13. t_H2
   H2 [boundary] <-> H2 [cytosol]

14. t_L-Lactate
   L-Lactate [boundary] <-> L-Lactate [cytosol]

15. t_Phosphate
   Phosphate [boundary] <-> Phosphate [cytosol]

16. t_Propionate
   Propionate [boundary] <-> Propionate [cytosol]

17. t_O2
   O2 [boundary] <-> O2 [cytosol]

18. t_D-Glucose
   D-Glucose [boundary] <-> D-Glucose [cytosol]

19. t_CO2
   CO2 [boundary] <-> CO2 [cytosol]

20. t_Acetate
   Acetate [boundary] <-> Acetate [cytosol]

21. t_Succinate
   Succinate [boundary] <-> Succinate [cytosol]

22. t_H2S
   H2S [boundary] <-> H2S [cytosol]

23. t_Fe2
   Fe2+ [boundary] <-> Fe2+ [cytosol]

24. t_fe3
   fe3 [boundary] <-> fe3 [cytosol]

25. t_Acetaldehyde
   Acetaldehyde [boundary] <-> Acetaldehyde [cytosol]

26. t_Adenosine
   Adenosine [boundary] <-> Adenosine [cytosol]

27. t_AMP
   AMP [boundary] <-> AMP [cytosol]

28. t_Amylotriose
   Amylotriose [boundary] <-> Amylotriose [cytosol]

29. t_BIOT
   BIOT [boundary] <-> BIOT [cytosol]

30. t_Choline
   Choline [boundary] <-> Choline [cytosol]

31. t_Cytidine
   Cytidine [boundary] <-> Cytidine [cytosol]

32. t_Cytosine
   Cytosine [boundary] <-> Cytosine [cytosol]

33. t_DAlanine
   D-Alanine [boundary] <-> D-Alanine [cytosol]

34. t_Deoxyadenosine
   Deoxyadenosine [boundary] <-> Deoxyadenosine [cytosol]

35. t_Deoxycytidine
   Deoxycytidine [boundary] <-> Deoxycytidine [cytosol]

36. t_Deoxyguanosine
   Deoxyguanosine [boundary] <-> Deoxyguanosine [cytosol]

37. t_Deoxyinosine
   Deoxyinosine [boundary] <-> Deoxyinosine [cytosol]

38. t_Deoxyuridine
   Deoxyuridine [boundary] <-> Deoxyuridine [cytosol]

39. t_DRibose
   D-Ribose [boundary] <-> D-Ribose [cytosol]

40. t_GLUM
   GLUM [boundary] <-> GLUM [cytosol]

41. t_Glycerol
   Glycerol [boundary] <-> Glycerol [cytosol]

42. t_GSH
   GSH [boundary] <-> GSH [cytosol]

43. t_Guanine
   Guanine [boundary] <-> Guanine [cytosol]

44. t_H2S2O3
   H2S2O3 [boundary] <-> H2S2O3 [cytosol]

45. t_Heme
   Heme [boundary] <-> Heme [cytosol]

46. t_Homocysteine
   Homocysteine [boundary] <-> Homocysteine [cytosol]

47. t_HYXN
   HYXN [boundary] <-> HYXN [cytosol]

48. t_Inosine
   Inosine [boundary] <-> Inosine [cytosol]

49. t_LACT
   LACT [boundary] <-> LACT [cytosol]

50. t_LAlanine
   L-Alanine [boundary] <-> L-Alanine [cytosol]

51. t_LArabinose
   L-Arabinose [boundary] <-> L-Arabinose [cytosol]

52. t_LArginine
   L-Arginine [boundary] <-> L-Arginine [cytosol]

53. t_LAsparagine
   L-Asparagine [boundary] <-> L-Asparagine [cytosol]

54. t_LAspartate
   L-Aspartate [boundary] <-> L-Aspartate [cytosol]

55. t_LCysteine
   L-Cysteine [boundary] <-> L-Cysteine [cytosol]

56. t_LGlutamate
   L-Glutamate [boundary] <-> L-Glutamate [cytosol]

57. t_LGlutamine
   L-Glutamine [boundary] <-> L-Glutamine [cytosol]

58. t_LHistidine
   L-Histidine [boundary] <-> L-Histidine [cytosol]

59. t_LInositol
   L-Inositol [boundary] <-> L-Inositol [cytosol]

60. t_LIsoleucine
   L-Isoleucine [boundary] <-> L-Isoleucine [cytosol]

61. t_LLeucine
   L-Leucine [boundary] <-> L-Leucine [cytosol]

62. t_LLysine
   L-Lysine [boundary] <-> L-Lysine [cytosol]

63. t_LMethionine
   L-Methionine [boundary] <-> L-Methionine [cytosol]

64. t_LPhenylalanine
   L-Phenylalanine [boundary] <-> L-Phenylalanine [cytosol]

65. t_LThreonine
   L-Threonine [boundary] <-> L-Threonine [cytosol]

66. t_LTryptophan
   L-Tryptophan [boundary] <-> L-Tryptophan [cytosol]

67. t_LTyrosine
   L-Tyrosine [boundary] <-> L-Tyrosine [cytosol]

68. t_LValine
   L-Valine [boundary] <-> L-Valine [cytosol]

69. t_Maltose
   Maltose [boundary] <-> Maltose [cytosol]

70. t_Niacin
   Niacin [boundary] <-> Niacin [cytosol]

71. t_Ornithine
   Ornithine [boundary] <-> Ornithine [cytosol]

72. t_PPi
   PPi [boundary] <-> PPi [cytosol]

73. t_Pyridoxol
   Pyridoxol [boundary] <-> Pyridoxol [cytosol]

74. t_XAN
   XAN [boundary] <-> XAN [cytosol]

75. t_5Deoxyadenosine
   5'-Deoxyadenosine [boundary] <-> 5'-Deoxyadenosine [cytosol]

76. t_Acetoacetate
   Acetoacetate [boundary] <-> Acetoacetate [cytosol]

77. t_BET
   BET [boundary] <-> BET [cytosol]

78. t_Calomide
   Calomide [boundary] <-> Calomide [cytosol]

79. t_Cbl
   Cbl [boundary] <-> Cbl [cytosol]

80. t_Citrate
   Citrate [boundary] <-> Citrate [cytosol]

81. t_CysGly
   Cys-Gly [boundary] <-> Cys-Gly [cytosol]

82. t_Dulcose
   Dulcose [boundary] <-> Dulcose [cytosol]

83. t_Glycine
   Glycine [boundary] <-> Glycine [cytosol]

84. t_Glycolaldehyde
   Glycolaldehyde [boundary] <-> Glycolaldehyde [cytosol]

85. t_LProline
   L-Proline [boundary] <-> L-Proline [cytosol]

86. t_Maltohexaose
   Maltohexaose [boundary] <-> Maltohexaose [cytosol]

87. t_Methanol
   Methanol [boundary] <-> Methanol [cytosol]

88. t_NAcetylDglucosamine
   N-Acetyl-D-glucosamine [boundary] <-> N-Acetyl-D-glucosamine [cytosol]

89. t_PM
   PM [boundary] <-> PM [cytosol]

90. t_Putrescine
   Putrescine [boundary] <-> Putrescine [cytosol]

91. t_Pyridoxal
   Pyridoxal [boundary] <-> Pyridoxal [cytosol]

92. t_Riboflavin
   Riboflavin [boundary] <-> Riboflavin [cytosol]

93. t_Salicin
   Salicin [boundary] <-> Salicin [cytosol]

94. t_Sorbitol
   Sorbitol [boundary] <-> Sorbitol [cytosol]

95. t_Spermidine
   Spermidine [boundary] <-> Spermidine [cytosol]

96. t_Sucrose
   Sucrose [boundary] <-> Sucrose [cytosol]

97. t_Taurine
   Taurine [boundary] <-> Taurine [cytosol]

98. t_Thiamin
   Thiamin [boundary] <-> Thiamin [cytosol]

99. t_Thymidine
   Thymidine [boundary] <-> Thymidine [cytosol]

100. t_Thyminose
   Thyminose [boundary] <-> Thyminose [cytosol]

101. t_TRHL
   TRHL [boundary] <-> TRHL [cytosol]

102. t_Uracil
   Uracil [boundary] <-> Uracil [cytosol]

103. t_Uridine
   Uridine [boundary] <-> Uridine [cytosol]

104. t_Ursin
   Ursin [boundary] <-> Ursin [cytosol]

105. t_Mn2+
   Mn2+ [boundary] <-> Mn2+ [cytosol]

106. t_Formaldehyde
   Formaldehyde [boundary] <-> Formaldehyde [cytosol]

107. t_Fumarate
   Fumarate [boundary] <-> Fumarate [cytosol]

108. t_Oxidized glutathione
   Oxidized glutathione [boundary] <-> Oxidized glutathione [cytosol]

109. t_Adenine
   Adenine [boundary] <-> Adenine [cytosol]

110. t_Nicotinamide
   Nicotinamide [boundary] <-> Nicotinamide [cytosol]

111. t_Co2+
   Co2+ [boundary] <-> Co2+ [cytosol]

112. t_D-Arabinose
   D-Arabinose [boundary] <-> D-Arabinose [cytosol]

113. t_D-Glutamate
   D-Glutamate [boundary] <-> D-Glutamate [cytosol]

114. t_Chorismate
   Chorismate [boundary] <-> Chorismate [cytosol]

115. t_Folate
   Folate [boundary] <-> Folate [cytosol]

116. t_N-Acetyl-D-mannosamine
   N-Acetyl-D-mannosamine [boundary] <-> N-Acetyl-D-mannosamine [cytosol]

117. t_Siroheme
   Siroheme [boundary] <-> Siroheme [cytosol]

118. t_Selenate
   Selenate [boundary] <-> Selenate [cytosol]

119. t_Menaquinone 7
   Menaquinone 7 [boundary] <-> Menaquinone 7 [cytosol]

120. NADH dehydrogenase (menaquinone-7 & 4 protons), EC 1.6.5.3
   NADH [cytosol] + 5 H+ [cytosol] + Menaquinone 7 [cytosol] -> NAD [cytosol] + mql7 [cytosol] + 4 H+ [extracellularC]

121. NADH dehydrogenase (Menaquinone 7 & 2 protons)
   NADH [cytosol] + 3 H+ [cytosol] + Menaquinone 7 [cytosol] -> NAD [cytosol] + mql7 [cytosol] + 2 H+ [extracellularC]

122. t_2-Demethylmenaquinone 8
   2-Demethylmenaquinone 8 [boundary] <-> 2-Demethylmenaquinone 8 [cytosol]

123. NADH dehydrogenase (demethylmenaquinone-8 & 3 protons) (periplasm), EC 1.6.5.3
   NADH [cytosol] + 2-Demethylmenaquinone 8 [cytosol] + H+ [extracellularC] -> NAD [cytosol] + 2-Demethylmenaquinol 8 [cytosol]

124. NADH dehydrogenase (demethylmenaquinone-8 & 2.8 protons), EC 1.6.5.3
   NADH [cytosol] + 3.8 H+ [cytosol] + 2-Demethylmenaquinone 8 [cytosol] -> NAD [cytosol] + 2-Demethylmenaquinol 8 [cytosol] + 2.8 H+ [extracellularC]

125. t_Menaquinone 8
   Menaquinone 8 [boundary] <-> Menaquinone 8 [cytosol]

126. NADH dehydrogenase (menaquinone-8 & 3 protons) (periplasm), EC 1.6.5.3
   NADH [cytosol] + 4 H+ [cytosol] + Menaquinone 8 [cytosol] -> NAD [cytosol] + Menaquinol 8 [cytosol] + 3 H+ [extracellularC]

127. NADH dehydrogenase (menaquinone-8 & 2 protons), EC 1.6.5.3
   NADH [cytosol] + 3 H+ [cytosol] + Menaquinone 8 [cytosol] -> NAD [cytosol] + Menaquinol 8 [cytosol] + 2 H+ [extracellularC]

128. t_Ubiquinone-8
   Ubiquinone-8 [boundary] <-> Ubiquinone-8 [cytosol]

129. t_2-Oxobutyrate
   2-Oxobutyrate [boundary] <-> 2-Oxobutyrate [cytosol]

130. t_3MOP
   3MOP [boundary] <-> 3MOP [cytosol]

131. t_ABEE
   ABEE [boundary] <-> ABEE [cytosol]

132. t_Neu5Ac
   Neu5Ac [boundary] <-> Neu5Ac [cytosol]

133. t_Glycerol-3-phosphate
   Glycerol-3-phosphate [boundary] <-> Glycerol-3-phosphate [cytosol]

134. t_H+
   H+ [boundary] <-> H+ [cytosol]

135. t_indol
   indol [boundary] <-> indol [cytosol]

136. t_Nicotinamide ribonucleotide
   Nicotinamide ribonucleotide [boundary] <-> Nicotinamide ribonucleotide [cytosol]

137. t_PAN
   PAN [boundary] <-> PAN [cytosol]

138. t_Pyridoxal phosphate
   Pyridoxal phosphate [boundary] <-> Pyridoxal phosphate [cytosol]

139. t_Zn2+
   Zn2+ [boundary] <-> Zn2+ [cytosol]

140. t_1,2-Diacyl-sn-glycerol dioctadecanoyl
   1,2-Diacyl-sn-glycerol dioctadecanoyl [boundary] <-> 1,2-Diacyl-sn-glycerol dioctadecanoyl [cytosol]

141. t_meso-2,6-Diaminopimelate
   meso-2,6-Diaminopimelate [boundary] <-> meso-2,6-Diaminopimelate [cytosol]

142. t_L-Serine
   L-Serine [boundary] <-> L-Serine [cytosol]

143. t_D-Fructose
   D-Fructose [boundary] <-> D-Fructose [cytosol]

144. t_D-Mannose
   D-Mannose [boundary] <-> D-Mannose [cytosol]

145. t_beta D-Galactose
   beta D-Galactose [boundary] <-> beta D-Galactose [cytosol]

146. t_L-Fucose
   L-Fucose [boundary] <-> L-Fucose [cytosol]

147. t_Arabinan
   Arabinan [boundary] <-> Arabinan [cytosol]

148. t_Starch
   Starch [boundary] <-> Starch [cytosol]

149. t_octanoate
   octanoate [boundary] <-> octanoate [cytosol]

150. t_Melibiose
   Melibiose [boundary] <-> Melibiose [cytosol]

151. t_Amylose
   Amylose [boundary] <-> Amylose [cytosol]

152. t_Raffinose_Melitose
   Melitose [boundary] <-> Melitose [cytosol]

153. t_Isovaleric_acid
   Isovaleric acid [boundary] <-> Isovaleric acid [cytosol]

154. t_H2O2
   H2O2 [boundary] <-> H2O2 [cytosol]

155. NADH dehydrogenase (ubiquinone-8 & 3 protons) (periplasm), EC 1.6.5.3
   NADH [cytosol] + 4 H+ [cytosol] + Ubiquinone-8 [cytosol] -> NAD [cytosol] + Ubiquinol-8 [cytosol] + 3 H+ [extracellularC]

156. NADH:ubiquinone oxidoreductase, EC 1.6.5.3, 1.6.99.3
   QH2 [cytosol] -> Q [cytosol] + 2 H+ [extracellularC]

157. NADH dehydrogenase (ubiquinone-8 & 4 protons), EC 1.6.5.3
   NADH [cytosol] + 5 H+ [cytosol] + Ubiquinone-8 [cytosol] -> NAD [cytosol] + Ubiquinol-8 [cytosol] + 4 H+ [extracellularC]

158. NADH dehydrogenase (methylmenaquinone-7 & 4 protons), EC 1.6.5.3
   NADH [cytosol] + 5 H+ [cytosol] + methylmenaquinone 7 [cytosol] -> NAD [cytosol] + methymenaquinol 7 [cytosol] + 4 H+ [extracellularC]

159. NADH dehydrogenase (ubiquinone-8 & 3.5 protons), EC 1.6.5.3
   NADH [cytosol] + 4.5 H+ [cytosol] + Ubiquinone-8 [cytosol] -> NAD [cytosol] + Ubiquinol-8 [cytosol] + 3.5 H+ [extracellularC]

160. t_Sulfite
   Sulfite [boundary] <-> Sulfite [cytosol]